One subsystem of Serinicoccus-marinus (paromita98/RECONSTRUCTION-OF-GENOME-SCALE-METABOLIC-MODEL), a genome-scale metabolic model of Serinicoccus marinus: 14 reactions.

reaction | equation | compartment | EC | gene rule | PMID
Palmitoyl-CoA hydrolase | H2O + Palmitoyl-CoA → H+ + CoA + Palmitate | cytosol | 3.1.2.2 | - | -
decanoyl-CoA hydrolase | H2O + Decanoyl-CoA → H+ + CoA + Decanoate | cytosol | 3.1.2.2 | - | -
lauroyl-CoA hydrolase | H2O + Lauroyl-CoA → H+ + CoA + ddca | cytosol | 3.1.2.2 | - | -
myristoyl-CoA hydrolase | H2O + Myristoyl-CoA → H+ + CoA + Myristic acid | cytosol | 3.1.2.2 | - | -
Stearoyl-CoA hydrolase | H2O + strcoa → H+ + CoA + ocdca | cytosol | 3.1.2.2 | - | -
Icosanoyl-CoA hydrolase | H2O + Icosanoyl-CoA → 2 H+ + CoA + Arachidic acid | cytosol | 3.1.2.2 | - | -
Oleoyl-CoA hydrolase | H2O + Oleoyl-CoA → H+ + CoA + Oleate | cytosol | 3.1.2.2 | - | -
Linoleoyl-CoA hydrolase | H2O + Linoleoyl-CoA → 2 H+ + CoA + Linoleate | cytosol | 3.1.2.2 | - | -
rxn11713 | H2O + alpha-Linolenoyl-CoA → 2 H+ + CoA + Linolenate | cytosol | 3.1.2.2 | - | -
rxn11714 | H2O + (5Z,8Z,11Z,14Z,17Z)-Icosapentaenoyl-CoA → 2 H+ + CoA + Eicosapentaenoic acid | cytosol | 3.1.2.2 | - | -
rxn11715 | H2O + (4Z,7Z,10Z,13Z,16Z,19Z)-Docosahexaenoyl-CoA → 2 H+ + CoA + Docosahexaenoic acid | cytosol | 3.1.2.2 | - | -
rxn11716 | H2O + gamma-Linolenoyl-CoA → 2 H+ + CoA + Gamolenic acid | cytosol | 3.1.2.2 | - | -
rxn11717 | H2O + 8,11,14-Icosatrienoyl-CoA → 2 H+ + CoA + 8,11,14-Icosatrienoate | cytosol | 3.1.2.2 | - | -
rxn11718 | H2O + Arachidonyl-CoA → 2 H+ + CoA + Arachidonate | cytosol | 3.1.2.2 | - | -

Subsystem: oleate biosynthesis II (animals and fungi)